Arginine biosynthesis rn00250 Alanine, aspartate and glutamate metabolism rn00710 Carbon fixation in photosynthetic organisms rn01100 Metabolic pathways rn01120 Microbial metabolism in diverse environments rn01200 Carbon metabolism rn01210 2-Oxocarboxylic acid metabolism rn01230 Biosynthesis of amino acids MODULE M00171 C4-dicarboxylic acid cycle, NAD - malic enzyme type in an organism or community that the file does not name
Subsystem of model_with_databases_subs (diCenzo-Lab/011_2023_Soybean_FBA), a genome-scale metabolic model of an organism or community that the file does not name. It holds 6 reactions and 13 genes.

reaction | equation | compartment | EC | gene rule | PMID
Leave R ALANINE-AMINOTRANSFERASE-RXN c | Leave_2-KETOGLUTARATE + Leave_L-ALPHA-ALANINE <-> Leave_GLT + Leave_PYRUVATE | cytosol | - | Leave_GN7V-46060 or Leave_GN7V-51425 or Leave_GN7V-59124 or Leave_GN7V-53081 or Leave_GN7V-64082 or Leave_GN7V-42853 | -
Leave R ALANINE-AMINOTRANSFERASE-RXN x | Leave_2-KETOGLUTARATE + Leave_L-ALPHA-ALANINE <-> Leave_GLT + Leave_PYRUVATE | compartment x | - | Leave_GN7V-46060 or Leave_GN7V-51425 or Leave_GN7V-59124 or Leave_GN7V-53081 or Leave_GN7V-64082 or Leave_GN7V-42853 | -
Root R ALANINE-AMINOTRANSFERASE-RXN c | Root_2-KETOGLUTARATE + Root_L-ALPHA-ALANINE <-> Root_GLT + Root_PYRUVATE | cytosol | - | Root_GN7V-46060 or Root_GN7V-51425 or Root_GN7V-59124 or Root_GN7V-53081 or Root_GN7V-64082 or Root_GN7V-42853 | -
Root R ALANINE-AMINOTRANSFERASE-RXN x | Root_2-KETOGLUTARATE + Root_L-ALPHA-ALANINE <-> Root_GLT + Root_PYRUVATE | compartment x | - | Root_GN7V-46060 or Root_GN7V-51425 or Root_GN7V-59124 or Root_GN7V-53081 or Root_GN7V-64082 or Root_GN7V-42853 | -
Nodule R ALANINE-AMINOTRANSFERASE-RXN c | Nodule_2-KETOGLUTARATE + Nodule_MNXM32 <-> Nodule_MNXM23 + Nodule_MNXM89557 | cytosol | - | Nodule_GN7V-64082 | -
Nodule R ALANINE-AMINOTRANSFERASE-RXN x | Nodule_2-KETOGLUTARATE + Nodule_MNXM32 <-> Nodule_MNXM23 + Nodule_MNXM89557 | compartment x | - | Nodule_GN7V-64082 | -

Genes: Leave_GN7V-46060, Leave_GN7V-51425, Leave_GN7V-59124, Leave_GN7V-53081, Leave_GN7V-64082, Leave_GN7V-42853, Root_GN7V-46060, Root_GN7V-51425, Root_GN7V-59124, Root_GN7V-53081, Root_GN7V-64082, Root_GN7V-42853, Nodule_GN7V-64082